Reactions with no subsystem in Saccharomyces cerevisiae S288C (part 45 of 121)
Subsystem of modelSCE_PHO (edkerk/pcSecYeastSpecies), a genome-scale metabolic model of Saccharomyces cerevisiae S288C. It holds 21266 reactions and 874 genes.

9983. r_YEL039C_subunit_degradation
   146 H2O + 146 ATP + YEL039C_subunit => 146 H+ + 146 phosphate + 6 L-glutamate + 5 L-methionine + 8 L-alanine + 3 L-glutamine + 146 ADP + 5 L-aspartate + 12 L-glycine + 3 L-arginine + 7 L-asparagine + 6 L-serine + 2 L-cysteine + 3 L-histidine + 5 L-isoleucine + 5 L-proline + 9 L-threonine + L-tryptophan + 5 L-tyrosine + 5 L-leucine + 17 L-lysine + 4 L-phenylalanine + 3 L-valine  (cytoplasm)

9984. r_YEL042W_SP_degradation
   27 H2O + 27 ATP + YEL042W_sp => 27 H+ + 27 phosphate + 2 L-methionine + 4 L-alanine + 27 ADP + L-glycine + 2 L-arginine + L-asparagine + 4 L-isoleucine + L-proline + L-tyrosine + L-leucine + 3 L-phenylalanine + L-valine  (cytoplasm)

9985. r_YEL058W_subunit_degradation
   724 H2O + 724 ATP + YEL058W_subunit => 724 H+ + 724 phosphate + 32 L-glutamate + 11 L-methionine + 41 L-alanine + 21 L-glutamine + 724 ADP + 39 L-aspartate + 31 L-glycine + 20 L-arginine + 20 L-asparagine + 43 L-serine + 12 L-cysteine + 15 L-histidine + 25 L-isoleucine + 19 L-proline + 37 L-threonine + 3 L-tryptophan + 22 L-tyrosine + 61 L-leucine + 37 L-lysine + 26 L-phenylalanine + 43 L-valine  (cytoplasm)

9986. r_YER014W_subunit_degradation
   700 H2O + 700 ATP + YER014W_subunit => 700 H+ + 700 phosphate + 22 L-glutamate + 15 L-methionine + 23 L-alanine + 16 L-glutamine + 700 ADP + 33 L-aspartate + 46 L-glycine + 24 L-arginine + 37 L-asparagine + 38 L-serine + 7 L-cysteine + 7 L-histidine + 32 L-isoleucine + 27 L-proline + 31 L-threonine + 4 L-tryptophan + 15 L-tyrosine + 61 L-leucine + 48 L-lysine + 20 L-phenylalanine + 34 L-valine  (cytoplasm)

9987. r_YER037W_subunit_degradation
   417 H2O + 417 ATP + YER037W_subunit => 417 H+ + 417 phosphate + 25 L-glutamate + 7 L-methionine + 11 L-alanine + 19 L-glutamine + 417 ADP + 26 L-aspartate + 11 L-glycine + 11 L-arginine + 18 L-asparagine + 22 L-serine + 3 L-cysteine + 7 L-histidine + 28 L-isoleucine + 12 L-proline + 10 L-threonine + 4 L-tryptophan + 15 L-tyrosine + 34 L-leucine + 29 L-lysine + 17 L-phenylalanine + 13 L-valine  (cytoplasm)

9988. r_YER042W_subunit_degradation
   239 H2O + 239 ATP + YER042W_subunit => 239 H+ + 239 phosphate + 12 L-glutamate + 4 L-methionine + 10 L-alanine + 6 L-glutamine + 239 ADP + 14 L-aspartate + 11 L-glycine + 7 L-arginine + 7 L-asparagine + 13 L-serine + 5 L-cysteine + 5 L-histidine + 10 L-isoleucine + 9 L-proline + 11 L-threonine + 3 L-tryptophan + 12 L-tyrosine + 13 L-leucine + 18 L-lysine + 7 L-phenylalanine + 8 L-valine  (cytoplasm)

9989. r_YER053C_subunit_degradation
   390 H2O + 390 ATP + YER053C_subunit => 390 H+ + 390 phosphate + 12 L-glutamate + 13 L-methionine + 20 L-alanine + 13 L-glutamine + 390 ADP + 5 L-aspartate + 26 L-glycine + 7 L-arginine + 10 L-asparagine + 22 L-serine + 8 L-cysteine + 3 L-histidine + 20 L-isoleucine + 13 L-proline + 19 L-threonine + 6 L-tryptophan + 18 L-tyrosine + 23 L-leucine + 27 L-lysine + 15 L-phenylalanine + 21 L-valine  (cytoplasm)

9990. r_YER061C_subunit_degradation
   574 H2O + 574 ATP + YER061C_subunit => 574 H+ + 574 phosphate + 19 L-glutamate + 9 L-methionine + 34 L-alanine + 8 L-glutamine + 574 ADP + 19 L-aspartate + 38 L-glycine + 18 L-arginine + 35 L-asparagine + 44 L-serine + 10 L-cysteine + 11 L-histidine + 33 L-isoleucine + 18 L-proline + 28 L-threonine + 2 L-tryptophan + 9 L-tyrosine + 49 L-leucine + 24 L-lysine + 17 L-phenylalanine + 18 L-valine  (cytoplasm)

9991. r_YER069W_subunit_degradation
   1121 H2O + 1121 ATP + YER069W_subunit => 1121 H+ + 1121 phosphate + 48 L-glutamate + 10 L-methionine + 67 L-alanine + 28 L-glutamine + 1121 ADP + 45 L-aspartate + 62 L-glycine + 36 L-arginine + 48 L-asparagine + 76 L-serine + 8 L-cysteine + 15 L-histidine + 64 L-isoleucine + 34 L-proline + 42 L-threonine + 8 L-tryptophan + 33 L-tyrosine + 79 L-leucine + 62 L-lysine + 30 L-phenylalanine + 69 L-valine  (cytoplasm)

9992. r_YER073W_subunit_degradation
   676 H2O + 676 ATP + YER073W_subunit => 676 H+ + 676 phosphate + 30 L-glutamate + 9 L-methionine + 50 L-alanine + 16 L-glutamine + 676 ADP + 28 L-aspartate + 42 L-glycine + 20 L-arginine + 23 L-asparagine + 32 L-serine + 6 L-cysteine + 8 L-histidine + 33 L-isoleucine + 22 L-proline + 33 L-threonine + 6 L-tryptophan + 15 L-tyrosine + 35 L-leucine + 41 L-lysine + 24 L-phenylalanine + 48 L-valine  (cytoplasm)

9993. r_YER086W_subunit_degradation
   748 H2O + 748 ATP + YER086W_subunit => 748 H+ + 748 phosphate + 34 L-glutamate + 11 L-methionine + 41 L-alanine + 23 L-glutamine + 748 ADP + 27 L-aspartate + 41 L-glycine + 32 L-arginine + 26 L-asparagine + 40 L-serine + 5 L-cysteine + 18 L-histidine + 34 L-isoleucine + 27 L-proline + 30 L-threonine + L-tryptophan + 20 L-tyrosine + 55 L-leucine + 34 L-lysine + 23 L-phenylalanine + 55 L-valine  (cytoplasm)

9994. r_YER087W_subunit_degradation
   748 H2O + 748 ATP + YER087W_subunit => 748 H+ + 748 phosphate + 37 L-glutamate + 17 L-methionine + 24 L-alanine + 22 L-glutamine + 748 ADP + 41 L-aspartate + 36 L-glycine + 28 L-arginine + 35 L-asparagine + 45 L-serine + 15 L-cysteine + 13 L-histidine + 38 L-isoleucine + 20 L-proline + 22 L-threonine + 10 L-tryptophan + 18 L-tyrosine + 56 L-leucine + 50 L-lysine + 23 L-phenylalanine + 27 L-valine  (cytoplasm)

9995. r_YER119C_SP_degradation
   27 H2O + 27 ATP + YER119C_sp => 27 H+ + 27 phosphate + L-methionine + 3 L-alanine + 27 ADP + 3 L-glycine + L-arginine + 2 L-serine + L-cysteine + L-histidine + 2 L-isoleucine + 2 L-threonine + 3 L-leucine + 2 L-valine  (cytoplasm)

9996. r_YER141W_subunit_degradation
   631 H2O + 631 ATP + YER141W_subunit => 631 H+ + 631 phosphate + 22 L-glutamate + 17 L-methionine + 36 L-alanine + 15 L-glutamine + 631 ADP + 9 L-aspartate + 31 L-glycine + 27 L-arginine + 16 L-asparagine + 42 L-serine + 3 L-cysteine + 10 L-histidine + 30 L-isoleucine + 22 L-proline + 30 L-threonine + 15 L-tryptophan + 10 L-tyrosine + 61 L-leucine + 35 L-lysine + 23 L-phenylalanine + 33 L-valine  (cytoplasm)

9997. r_YER152C_subunit_degradation
   575 H2O + 575 ATP + YER152C_subunit => 575 H+ + 575 phosphate + 25 L-glutamate + 14 L-methionine + 32 L-alanine + 13 L-glutamine + 575 ADP + 22 L-aspartate + 31 L-glycine + 24 L-arginine + 26 L-asparagine + 34 L-serine + 6 L-cysteine + 10 L-histidine + 34 L-isoleucine + 23 L-proline + 33 L-threonine + 3 L-tryptophan + 20 L-tyrosine + 40 L-leucine + 19 L-lysine + 20 L-phenylalanine + 15 L-valine  (cytoplasm)

9998. r_YER163C_subunit_degradation
   301 H2O + 301 ATP + YER163C_subunit => 301 H+ + 301 phosphate + 21 L-glutamate + 4 L-methionine + 16 L-alanine + 8 L-glutamine + 301 ADP + 9 L-aspartate + 15 L-glycine + 14 L-arginine + 12 L-asparagine + 12 L-serine + 11 L-histidine + 16 L-isoleucine + 14 L-proline + 16 L-threonine + 2 L-tryptophan + 14 L-tyrosine + 20 L-leucine + 8 L-lysine + 4 L-phenylalanine + 17 L-valine  (cytoplasm)

9999. r_YER170W_subunit_degradation
   292 H2O + 292 ATP + YER170W_subunit => 292 H+ + 292 phosphate + 14 L-glutamate + 3 L-methionine + 12 L-alanine + 9 L-glutamine + 292 ADP + 14 L-aspartate + 15 L-glycine + 13 L-arginine + 6 L-asparagine + 17 L-serine + 3 L-histidine + 14 L-isoleucine + 13 L-proline + 17 L-threonine + 2 L-tryptophan + 8 L-tyrosine + 34 L-leucine + 18 L-lysine + 5 L-phenylalanine + 9 L-valine  (cytoplasm)

10000. r_YER174C_subunit_degradation
   317 H2O + 317 ATP + YER174C_subunit => 317 H+ + 317 phosphate + 26 L-glutamate + 5 L-methionine + 18 L-alanine + 15 L-glutamine + 317 ADP + 16 L-aspartate + 10 L-glycine + 8 L-arginine + 9 L-asparagine + 22 L-serine + 2 L-cysteine + 3 L-histidine + 17 L-isoleucine + 11 L-proline + 10 L-threonine + 2 L-tryptophan + 4 L-tyrosine + 19 L-leucine + 16 L-lysine + 16 L-phenylalanine + 16 L-valine  (cytoplasm)

10001. r_YER178W_subunit_degradation
   546 H2O + 546 ATP + YER178W_subunit => 546 H+ + 546 phosphate + 26 L-glutamate + 18 L-methionine + 40 L-alanine + 14 L-glutamine + 546 ADP + 22 L-aspartate + 39 L-glycine + 22 L-arginine + 10 L-asparagine + 28 L-serine + 7 L-cysteine + 8 L-histidine + 20 L-isoleucine + 18 L-proline + 24 L-threonine + 3 L-tryptophan + 21 L-tyrosine + 33 L-leucine + 29 L-lysine + 16 L-phenylalanine + 23 L-valine  (cytoplasm)

10002. r_YER183C_subunit_degradation
   274 H2O + 274 ATP + YER183C_subunit => 274 H+ + 274 phosphate + 13 L-glutamate + 9 L-methionine + 12 L-alanine + 11 L-glutamine + 274 ADP + 14 L-aspartate + 13 L-glycine + 12 L-arginine + 3 L-asparagine + 14 L-serine + 5 L-cysteine + 12 L-histidine + 16 L-isoleucine + 10 L-proline + 7 L-threonine + L-tryptophan + 7 L-tyrosine + 19 L-leucine + 13 L-lysine + 8 L-phenylalanine + 13 L-valine  (cytoplasm)

10003. r_YFL001W_subunit_degradation
   574 H2O + 574 ATP + YFL001W_subunit => 574 H+ + 574 phosphate + 28 L-glutamate + 12 L-methionine + 25 L-alanine + 13 L-glutamine + 574 ADP + 23 L-aspartate + 16 L-glycine + 25 L-arginine + 30 L-asparagine + 28 L-serine + 9 L-cysteine + 8 L-histidine + 28 L-isoleucine + 20 L-proline + 25 L-threonine + 4 L-tryptophan + 16 L-tyrosine + 36 L-leucine + 44 L-lysine + 22 L-phenylalanine + 31 L-valine  (cytoplasm)

10004. r_YFL017C_subunit_degradation
   206 H2O + 206 ATP + YFL017C_subunit => 206 H+ + 206 phosphate + 14 L-glutamate + 6 L-methionine + 5 L-alanine + 6 L-glutamine + 206 ADP + 10 L-aspartate + 13 L-glycine + 5 L-arginine + 8 L-asparagine + 5 L-serine + 4 L-cysteine + 2 L-histidine + 17 L-isoleucine + 3 L-proline + 11 L-threonine + 2 L-tryptophan + 7 L-tyrosine + 12 L-leucine + 14 L-lysine + 5 L-phenylalanine + 11 L-valine  (cytoplasm)

10005. r_YFL030W_subunit_degradation
   500 H2O + 500 ATP + YFL030W_subunit => 500 H+ + 500 phosphate + 15 L-glutamate + 8 L-methionine + 33 L-alanine + 11 L-glutamine + 500 ADP + 21 L-aspartate + 27 L-glycine + 13 L-arginine + 14 L-asparagine + 38 L-serine + 6 L-cysteine + 10 L-histidine + 23 L-isoleucine + 18 L-proline + 20 L-threonine + 5 L-tryptophan + 10 L-tyrosine + 37 L-leucine + 25 L-lysine + 19 L-phenylalanine + 33 L-valine  (cytoplasm)

10006. r_YFR033C_subunit_degradation
   191 H2O + 191 ATP + YFR033C_subunit => 191 H+ + 191 phosphate + 36 L-glutamate + 3 L-methionine + 10 L-alanine + 8 L-glutamine + 191 ADP + 22 L-aspartate + 6 L-glycine + 3 L-arginine + 3 L-asparagine + 2 L-cysteine + 7 L-histidine + 2 L-isoleucine + 3 L-proline + 5 L-threonine + L-tryptophan + 4 L-tyrosine + 11 L-leucine + 9 L-lysine + 4 L-phenylalanine + 9 L-valine  (cytoplasm)

10007. r_YGL022W_SP_degradation
   27 H2O + 27 ATP + YGL022W_sp => 27 H+ + 27 phosphate + L-methionine + L-glutamine + 27 ADP + L-aspartate + L-glycine + L-arginine + 3 L-serine + L-cysteine + 2 L-isoleucine + L-threonine + 3 L-leucine + L-lysine + 2 L-phenylalanine + 3 L-valine  (cytoplasm)

10008. r_YGL026C_subunit_degradation
   919 H2O + 919 ATP + YGL026C_subunit => 919 H+ + 919 phosphate + 42 L-glutamate + 12 L-methionine + 64 L-alanine + 27 L-glutamine + 919 ADP + 40 L-aspartate + 66 L-glycine + 28 L-arginine + 26 L-asparagine + 43 L-serine + 7 L-cysteine + 19 L-histidine + 34 L-isoleucine + 31 L-proline + 46 L-threonine + 5 L-tryptophan + 19 L-tyrosine + 62 L-leucine + 44 L-lysine + 32 L-phenylalanine + 61 L-valine  (cytoplasm)

10009. r_YGL027C_SP_degradation
   27 H2O + 27 ATP + YGL027C_sp => 27 H+ + 27 phosphate + 2 L-methionine + 27 ADP + 3 L-serine + 3 L-isoleucine + 2 L-threonine + L-tryptophan + 4 L-leucine + 3 L-lysine + 2 L-phenylalanine + L-valine  (cytoplasm)

10010. r_YGL038C_SP_degradation
   27 H2O + 27 ATP + YGL038C_sp => 27 H+ + 27 phosphate + L-methionine + L-alanine + 27 ADP + 2 L-arginine + 3 L-serine + L-histidine + 2 L-isoleucine + 3 L-threonine + 2 L-leucine + 3 L-lysine + 3 L-valine  (cytoplasm)

10011. r_YGL040C_subunit_degradation
   444 H2O + 444 ATP + YGL040C_subunit => 444 H+ + 444 phosphate + 19 L-glutamate + 7 L-methionine + 34 L-alanine + 6 L-glutamine + 444 ADP + 24 L-aspartate + 26 L-glycine + 21 L-arginine + 13 L-asparagine + 19 L-serine + 9 L-cysteine + 9 L-histidine + 26 L-isoleucine + 20 L-proline + 13 L-threonine + 2 L-tryptophan + 14 L-tyrosine + 34 L-leucine + 15 L-lysine + 14 L-phenylalanine + 18 L-valine  (cytoplasm)

10012. r_YGL063W_subunit_degradation
   481 H2O + 481 ATP + YGL063W_subunit => 481 H+ + 481 phosphate + 20 L-glutamate + 10 L-methionine + 27 L-alanine + 18 L-glutamine + 481 ADP + 15 L-aspartate + 26 L-glycine + 28 L-arginine + 16 L-asparagine + 21 L-serine + 11 L-cysteine + 11 L-histidine + 20 L-isoleucine + 21 L-proline + 17 L-threonine + 5 L-tryptophan + 14 L-tyrosine + 40 L-leucine + 16 L-lysine + 15 L-phenylalanine + 20 L-valine  (cytoplasm)

10013. r_YGL080W_subunit_degradation
   169 H2O + 169 ATP + YGL080W_subunit => 169 H+ + 169 phosphate + 7 L-glutamate + 4 L-methionine + 10 L-alanine + 6 L-glutamine + 169 ADP + 4 L-aspartate + 7 L-glycine + 3 L-arginine + 4 L-asparagine + 7 L-serine + L-cysteine + 2 L-histidine + 7 L-isoleucine + 6 L-proline + 11 L-threonine + 2 L-tryptophan + 9 L-tyrosine + 12 L-leucine + 15 L-lysine + 9 L-phenylalanine + 5 L-valine  (cytoplasm)

10014. r_YGL104C_subunit_degradation
   631 H2O + 631 ATP + YGL104C_subunit => 631 H+ + 631 phosphate + 13 L-glutamate + 15 L-methionine + 22 L-alanine + 18 L-glutamine + 631 ADP + 12 L-aspartate + 35 L-glycine + 20 L-arginine + 22 L-asparagine + 45 L-serine + 11 L-cysteine + 8 L-histidine + 62 L-isoleucine + 19 L-proline + 25 L-threonine + 10 L-tryptophan + 16 L-tyrosine + 55 L-leucine + 19 L-lysine + 27 L-phenylalanine + 33 L-valine  (cytoplasm)

10015. r_YGL119W_subunit_degradation
   651 H2O + 651 ATP + YGL119W_subunit => 651 H+ + 651 phosphate + 36 L-glutamate + 18 L-methionine + 35 L-alanine + 15 L-glutamine + 651 ADP + 23 L-aspartate + 26 L-glycine + 30 L-arginine + 22 L-asparagine + 44 L-serine + 6 L-cysteine + 8 L-histidine + 27 L-isoleucine + 18 L-proline + 27 L-threonine + 4 L-tryptophan + 15 L-tyrosine + 55 L-leucine + 46 L-lysine + 22 L-phenylalanine + 25 L-valine  (cytoplasm)

10016. r_YGL125W_subunit_degradation
   780 H2O + 780 ATP + YGL125W_subunit => 780 H+ + 780 phosphate + 30 L-glutamate + 15 L-methionine + 30 L-alanine + 27 L-glutamine + 780 ADP + 44 L-aspartate + 32 L-glycine + 22 L-arginine + 37 L-asparagine + 40 L-serine + 10 L-cysteine + 17 L-histidine + 52 L-isoleucine + 37 L-proline + 27 L-threonine + 13 L-tryptophan + 25 L-tyrosine + 60 L-leucine + 35 L-lysine + 23 L-phenylalanine + 25 L-valine  (cytoplasm)

10017. r_YGL142C_SP_degradation
   27 H2O + 27 ATP + YGL142C_sp => 27 H+ + 27 phosphate + L-glutamate + L-methionine + L-alanine + L-glutamine + 27 ADP + L-glycine + 2 L-arginine + 2 L-histidine + 2 L-isoleucine + L-proline + L-threonine + L-tryptophan + L-leucine + 2 L-lysine + 2 L-phenylalanine + 2 L-valine  (cytoplasm)

10018. r_YGL187C_subunit_degradation
   201 H2O + 201 ATP + YGL187C_subunit => 201 H+ + 201 phosphate + 9 L-glutamate + 4 L-methionine + 7 L-alanine + 5 L-glutamine + 201 ADP + 10 L-aspartate + 13 L-glycine + 8 L-arginine + 5 L-asparagine + 10 L-serine + 4 L-cysteine + 4 L-histidine + 7 L-isoleucine + 11 L-proline + 12 L-threonine + 2 L-tryptophan + 5 L-tyrosine + 16 L-leucine + 10 L-lysine + 3 L-phenylalanine + 11 L-valine  (cytoplasm)

10019. r_YGL191W_subunit_degradation
   167 H2O + 167 ATP + YGL191W_subunit => 167 H+ + 167 phosphate + 9 L-glutamate + 5 L-methionine + 13 L-alanine + 2 L-glutamine + 167 ADP + 8 L-aspartate + 3 L-glycine + 6 L-arginine + 6 L-asparagine + 7 L-serine + L-cysteine + 7 L-histidine + 4 L-isoleucine + 10 L-proline + 5 L-threonine + 5 L-tryptophan + 3 L-tyrosine + 7 L-leucine + 12 L-lysine + 8 L-phenylalanine + 9 L-valine  (cytoplasm)

10020. r_YGL205W_subunit_degradation
   972 H2O + 972 ATP + YGL205W_subunit => 972 H+ + 972 phosphate + 29 L-glutamate + 16 L-methionine + 47 L-alanine + 31 L-glutamine + 972 ADP + 55 L-aspartate + 50 L-glycine + 35 L-arginine + 31 L-asparagine + 57 L-serine + 8 L-cysteine + 15 L-histidine + 48 L-isoleucine + 26 L-proline + 46 L-threonine + 9 L-tryptophan + 31 L-tyrosine + 75 L-leucine + 56 L-lysine + 34 L-phenylalanine + 50 L-valine  (cytoplasm)

10021. r_YGL253W_subunit_degradation
   631 H2O + 631 ATP + YGL253W_subunit => 631 H+ + 631 phosphate + 32 L-glutamate + 14 L-methionine + 34 L-alanine + 22 L-glutamine + 631 ADP + 34 L-aspartate + 41 L-glycine + 19 L-arginine + 19 L-asparagine + 25 L-serine + 4 L-cysteine + 5 L-histidine + 40 L-isoleucine + 29 L-proline + 30 L-threonine + 4 L-tryptophan + 16 L-tyrosine + 35 L-leucine + 35 L-lysine + 24 L-phenylalanine + 25 L-valine  (cytoplasm)

10022. r_YGL256W_subunit_degradation
   496 H2O + 496 ATP + YGL256W_subunit => 496 H+ + 496 phosphate + 26 L-glutamate + 11 L-methionine + 49 L-alanine + 10 L-glutamine + 496 ADP + 18 L-aspartate + 27 L-glycine + 7 L-arginine + 24 L-asparagine + 16 L-serine + 6 L-cysteine + 12 L-histidine + 28 L-isoleucine + 17 L-proline + 24 L-threonine + 13 L-tyrosine + 33 L-leucine + 28 L-lysine + 11 L-phenylalanine + 23 L-valine  (cytoplasm)

10023. r_YGR010W_subunit_degradation
   513 H2O + 513 ATP + YGR010W_subunit => 513 H+ + 513 phosphate + 26 L-glutamate + 14 L-methionine + 16 L-alanine + 16 L-glutamine + 513 ADP + 27 L-aspartate + 20 L-glycine + 22 L-arginine + 19 L-asparagine + 34 L-serine + 4 L-cysteine + 13 L-histidine + 30 L-isoleucine + 25 L-proline + 19 L-threonine + 3 L-tryptophan + 16 L-tyrosine + 37 L-leucine + 19 L-lysine + 11 L-phenylalanine + 25 L-valine  (cytoplasm)

10024. r_YGR012W_subunit_degradation
   510 H2O + 510 ATP + YGR012W_subunit => 510 H+ + 510 phosphate + 26 L-glutamate + 5 L-methionine + 37 L-alanine + 9 L-glutamine + 510 ADP + 16 L-aspartate + 33 L-glycine + 17 L-arginine + 24 L-asparagine + 27 L-serine + 8 L-cysteine + 10 L-histidine + 33 L-isoleucine + 12 L-proline + 21 L-threonine + 4 L-tryptophan + 13 L-tyrosine + 27 L-leucine + 29 L-lysine + 11 L-phenylalanine + 32 L-valine  (cytoplasm)

10025. r_YGR043C_subunit_degradation
   432 H2O + 432 ATP + YGR043C_subunit => 432 H+ + 432 phosphate + 32 L-glutamate + 9 L-methionine + 32 L-alanine + 8 L-glutamine + 432 ADP + 19 L-aspartate + 16 L-glycine + 11 L-arginine + 11 L-asparagine + 24 L-serine + 2 L-cysteine + 8 L-histidine + 20 L-isoleucine + 10 L-proline + 18 L-threonine + L-tryptophan + 13 L-tyrosine + 30 L-leucine + 35 L-lysine + 12 L-phenylalanine + 23 L-valine  (cytoplasm)

10026. r_YGR046W_subunit_degradation
   500 H2O + 500 ATP + YGR046W_subunit => 500 H+ + 500 phosphate + 18 L-glutamate + 9 L-methionine + 17 L-alanine + 16 L-glutamine + 500 ADP + 16 L-aspartate + 26 L-glycine + 17 L-arginine + 27 L-asparagine + 31 L-serine + 2 L-cysteine + 9 L-histidine + 26 L-isoleucine + 13 L-proline + 21 L-threonine + 3 L-tryptophan + 22 L-tyrosine + 35 L-leucine + 37 L-lysine + 23 L-phenylalanine + 18 L-valine  (cytoplasm)

10027. r_YGR060W_SP_degradation
   27 H2O + 27 ATP + YGR060W_sp => 27 H+ + 27 phosphate + L-methionine + 3 L-alanine + 2 L-glutamine + 27 ADP + L-glycine + 2 L-asparagine + 4 L-serine + 2 L-threonine + L-tyrosine + 2 L-leucine + L-phenylalanine + 2 L-valine  (cytoplasm)

10028. r_YGR062C_subunit_degradation
   410 H2O + 410 ATP + YGR062C_subunit => 410 H+ + 410 phosphate + 8 L-glutamate + 11 L-methionine + 18 L-alanine + 18 L-glutamine + 410 ADP + 2 L-aspartate + 11 L-glycine + 21 L-arginine + 15 L-asparagine + 37 L-serine + 2 L-cysteine + 2 L-histidine + 20 L-isoleucine + 17 L-proline + 22 L-threonine + 7 L-tryptophan + 6 L-tyrosine + 47 L-leucine + 15 L-lysine + 15 L-phenylalanine + 23 L-valine  (cytoplasm)

10029. r_YGR096W_subunit_degradation
   408 H2O + 408 ATP + YGR096W_subunit => 408 H+ + 408 phosphate + 15 L-glutamate + 12 L-methionine + 23 L-alanine + 8 L-glutamine + 408 ADP + 5 L-aspartate + 26 L-glycine + 19 L-arginine + 10 L-asparagine + 30 L-serine + L-cysteine + 7 L-histidine + 25 L-isoleucine + 9 L-proline + 25 L-threonine + 5 L-tryptophan + 14 L-tyrosine + 30 L-leucine + 18 L-lysine + 17 L-phenylalanine + 16 L-valine  (cytoplasm)

10030. r_YGR110W_subunit_degradation
   578 H2O + 578 ATP + YGR110W_subunit => 578 H+ + 578 phosphate + 24 L-glutamate + 6 L-methionine + 18 L-alanine + 12 L-glutamine + 578 ADP + 25 L-aspartate + 23 L-glycine + 32 L-arginine + 24 L-asparagine + 36 L-serine + 5 L-cysteine + 12 L-histidine + 28 L-isoleucine + 29 L-proline + 16 L-threonine + 11 L-tryptophan + 18 L-tyrosine + 46 L-leucine + 35 L-lysine + 29 L-phenylalanine + 17 L-valine  (cytoplasm)

10031. r_YGR121C_SP_degradation
   27 H2O + 27 ATP + YGR121C_sp => 27 H+ + 27 phosphate + 2 L-glutamate + L-methionine + L-alanine + 27 ADP + L-aspartate + 2 L-glycine + L-arginine + L-serine + 2 L-proline + 6 L-threonine + L-tyrosine + L-leucine + L-phenylalanine + L-valine  (cytoplasm)

10032. r_YGR143W_SP_degradation
   27 H2O + 27 ATP + YGR143W_sp => 27 H+ + 27 phosphate + L-glutamate + L-methionine + 27 ADP + L-glycine + 2 L-arginine + 5 L-asparagine + 6 L-serine + L-histidine + L-threonine + L-leucine + 2 L-valine  (cytoplasm)

10033. r_YGR144W_subunit_degradation
   423 H2O + 423 ATP + YGR144W_subunit => 423 H+ + 423 phosphate + 15 L-glutamate + 12 L-methionine + 32 L-alanine + 10 L-glutamine + 423 ADP + 20 L-aspartate + 28 L-glycine + 9 L-arginine + 11 L-asparagine + 25 L-serine + 6 L-cysteine + 12 L-histidine + 15 L-isoleucine + 12 L-proline + 21 L-threonine + 3 L-tryptophan + 7 L-tyrosine + 27 L-leucine + 18 L-lysine + 13 L-phenylalanine + 31 L-valine  (cytoplasm)

10034. r_YGR154C_subunit_degradation
   462 H2O + 462 ATP + YGR154C_subunit => 462 H+ + 462 phosphate + 25 L-glutamate + 4 L-methionine + 14 L-alanine + 8 L-glutamine + 462 ADP + 19 L-aspartate + 21 L-glycine + 19 L-arginine + 20 L-asparagine + 20 L-serine + 3 L-cysteine + 9 L-histidine + 27 L-isoleucine + 17 L-proline + 15 L-threonine + 5 L-tryptophan + 18 L-tyrosine + 37 L-leucine + 31 L-lysine + 21 L-phenylalanine + 24 L-valine  (cytoplasm)

10035. r_YGR171C_subunit_degradation
   747 H2O + 747 ATP + YGR171C_subunit => 747 H+ + 747 phosphate + 35 L-glutamate + 10 L-methionine + 19 L-alanine + 26 L-glutamine + 747 ADP + 31 L-aspartate + 28 L-glycine + 28 L-arginine + 34 L-asparagine + 48 L-serine + 8 L-cysteine + 15 L-histidine + 44 L-isoleucine + 28 L-proline + 23 L-threonine + 11 L-tryptophan + 25 L-tyrosine + 54 L-leucine + 48 L-lysine + 29 L-phenylalanine + 32 L-valine  (cytoplasm)

10036. r_YGR180C_subunit_degradation
   448 H2O + 448 ATP + YGR180C_subunit => 448 H+ + 448 phosphate + 33 L-glutamate + 15 L-methionine + 30 L-alanine + 10 L-glutamine + 448 ADP + 22 L-aspartate + 12 L-glycine + 9 L-arginine + 20 L-asparagine + 21 L-serine + 2 L-cysteine + 6 L-histidine + 24 L-isoleucine + 11 L-proline + 14 L-threonine + 4 L-tryptophan + 16 L-tyrosine + 24 L-leucine + 33 L-lysine + 27 L-phenylalanine + 13 L-valine  (cytoplasm)

10037. r_YGR183C_subunit_degradation
   85 H2O + 85 ATP + YGR183C_subunit => 85 H+ + 85 phosphate + 2 L-glutamate + 2 L-methionine + 7 L-alanine + L-glutamine + 85 ADP + 7 L-aspartate + 5 L-glycine + 2 L-arginine + 3 L-asparagine + 4 L-serine + L-histidine + 3 L-isoleucine + 5 L-threonine + 2 L-tryptophan + 2 L-tyrosine + 2 L-leucine + 6 L-lysine + 8 L-phenylalanine + 5 L-valine  (cytoplasm)

10038. r_YGR193C_subunit_degradation
   533 H2O + 533 ATP + YGR193C_subunit => 533 H+ + 533 phosphate + 30 L-glutamate + 9 L-methionine + 36 L-alanine + 16 L-glutamine + 533 ADP + 29 L-aspartate + 15 L-glycine + 8 L-arginine + 20 L-asparagine + 35 L-serine + 2 L-cysteine + 4 L-histidine + 24 L-isoleucine + 23 L-proline + 23 L-threonine + L-tryptophan + 11 L-tyrosine + 40 L-leucine + 45 L-lysine + 16 L-phenylalanine + 24 L-valine  (cytoplasm)

10039. r_YGR208W_subunit_degradation
   401 H2O + 401 ATP + YGR208W_subunit => 401 H+ + 401 phosphate + 22 L-glutamate + 7 L-methionine + 22 L-alanine + 14 L-glutamine + 401 ADP + 24 L-aspartate + 20 L-glycine + 6 L-arginine + 16 L-asparagine + 14 L-serine + 8 L-cysteine + 4 L-histidine + 23 L-isoleucine + 7 L-proline + 18 L-threonine + L-tryptophan + 8 L-tyrosine + 31 L-leucine + 30 L-lysine + 11 L-phenylalanine + 24 L-valine  (cytoplasm)

10040. r_YGR243W_subunit_degradation
   189 H2O + 189 ATP + YGR243W_subunit => 189 H+ + 189 phosphate + 3 L-glutamate + 3 L-methionine + 16 L-alanine + 3 L-glutamine + 189 ADP + 2 L-aspartate + 10 L-glycine + 7 L-arginine + 10 L-asparagine + 10 L-serine + L-cysteine + 4 L-histidine + 10 L-isoleucine + 7 L-proline + 12 L-threonine + 5 L-tryptophan + 3 L-tyrosine + 11 L-leucine + 10 L-lysine + 11 L-phenylalanine + 9 L-valine  (cytoplasm)

10041. r_YGR244C_subunit_degradation
   555 H2O + 555 ATP + YGR244C_subunit => 555 H+ + 555 phosphate + 31 L-glutamate + 12 L-methionine + 41 L-alanine + 18 L-glutamine + 555 ADP + 25 L-aspartate + 33 L-glycine + 18 L-arginine + 19 L-asparagine + 26 L-serine + 5 L-cysteine + 8 L-histidine + 30 L-isoleucine + 16 L-proline + 19 L-threonine + L-tryptophan + 11 L-tyrosine + 34 L-leucine + 38 L-lysine + 16 L-phenylalanine + 27 L-valine  (cytoplasm)

10042. r_YGR255C_subunit_degradation
   622 H2O + 622 ATP + YGR255C_subunit => 622 H+ + 622 phosphate + 19 L-glutamate + 16 L-methionine + 32 L-alanine + 8 L-glutamine + 622 ADP + 36 L-aspartate + 28 L-glycine + 26 L-arginine + 25 L-asparagine + 36 L-serine + 3 L-cysteine + 9 L-histidine + 29 L-isoleucine + 28 L-proline + 32 L-threonine + 5 L-tryptophan + 19 L-tyrosine + 57 L-leucine + 27 L-lysine + 17 L-phenylalanine + 28 L-valine  (cytoplasm)

10043. r_YGR267C_subunit_degradation
   315 H2O + 315 ATP + YGR267C_subunit => 315 H+ + 315 phosphate + 24 L-glutamate + 11 L-methionine + 13 L-alanine + 10 L-glutamine + 315 ADP + 9 L-aspartate + 15 L-glycine + 19 L-arginine + 7 L-asparagine + 13 L-serine + 3 L-cysteine + 8 L-histidine + 19 L-isoleucine + 10 L-proline + 16 L-threonine + L-tryptophan + 7 L-tyrosine + 22 L-leucine + 13 L-lysine + 7 L-phenylalanine + 17 L-valine  (cytoplasm)

10044. r_YGR282C_SP_degradation
   29 H2O + 29 ATP + YGR282C_sp => 29 H+ + 29 phosphate + L-methionine + 6 L-alanine + L-glutamine + 29 ADP + L-arginine + 3 L-serine + 5 L-threonine + 2 L-leucine + 3 L-phenylalanine + L-valine  (cytoplasm)

10045. r_YGR286C_subunit_degradation
   487 H2O + 487 ATP + YGR286C_subunit => 487 H+ + 487 phosphate + 24 L-glutamate + 19 L-methionine + 34 L-alanine + 15 L-glutamine + 487 ADP + 20 L-aspartate + 22 L-glycine + 18 L-arginine + 12 L-asparagine + 26 L-serine + 10 L-cysteine + 10 L-histidine + 20 L-isoleucine + 11 L-proline + 33 L-threonine + 5 L-tryptophan + 11 L-tyrosine + 32 L-leucine + 33 L-lysine + 7 L-phenylalanine + 14 L-valine  (cytoplasm)

10046. r_YGR287C_subunit_degradation
   765 H2O + 765 ATP + YGR287C_subunit => 765 H+ + 765 phosphate + 48 L-glutamate + 10 L-methionine + 30 L-alanine + 13 L-glutamine + 765 ADP + 44 L-aspartate + 33 L-glycine + 25 L-arginine + 35 L-asparagine + 48 L-serine + 5 L-cysteine + 14 L-histidine + 33 L-isoleucine + 30 L-proline + 29 L-threonine + 20 L-tryptophan + 28 L-tyrosine + 39 L-leucine + 47 L-lysine + 37 L-phenylalanine + 22 L-valine  (cytoplasm)

10047. r_YHL016C_SP_degradation
   27 H2O + 27 ATP + YHL016C_sp => 27 H+ + 27 phosphate + L-glutamate + L-methionine + 2 L-alanine + L-glutamine + 27 ADP + 5 L-glycine + L-isoleucine + 3 L-proline + L-tyrosine + 3 L-leucine + L-lysine + L-phenylalanine + L-valine  (cytoplasm)

10048. r_YHL018W_subunit_degradation
   156 H2O + 156 ATP + YHL018W_subunit => 156 H+ + 156 phosphate + 6 L-glutamate + 5 L-methionine + 5 L-alanine + 2 L-glutamine + 156 ADP + 9 L-aspartate + 5 L-glycine + 7 L-arginine + 2 L-asparagine + 8 L-serine + L-cysteine + 8 L-histidine + 8 L-isoleucine + 4 L-proline + 13 L-threonine + 5 L-tryptophan + 3 L-tyrosine + 12 L-leucine + 10 L-lysine + 2 L-phenylalanine + 6 L-valine  (cytoplasm)

10049. r_YHR001W_A_subunit_degradation
   100 H2O + 100 ATP + YHR001W_A_subunit => 100 H+ + 100 phosphate + 3 L-glutamate + 4 L-methionine + 4 L-alanine + L-glutamine + 100 ADP + 3 L-aspartate + 7 L-glycine + 2 L-arginine + 2 L-asparagine + 6 L-serine + 3 L-histidine + L-isoleucine + 7 L-proline + 7 L-threonine + 2 L-tryptophan + 3 L-tyrosine + 13 L-leucine + 5 L-lysine + 4 L-phenylalanine + L-valine  (cytoplasm)

10050. r_YHR002W_subunit_degradation
   464 H2O + 464 ATP + YHR002W_subunit => 464 H+ + 464 phosphate + 16 L-glutamate + 7 L-methionine + 24 L-alanine + 9 L-glutamine + 464 ADP + 14 L-aspartate + 23 L-glycine + 24 L-arginine + 11 L-asparagine + 29 L-serine + 5 L-cysteine + 11 L-histidine + 29 L-isoleucine + 16 L-proline + 18 L-threonine + 6 L-tryptophan + 18 L-tyrosine + 30 L-leucine + 23 L-lysine + 23 L-phenylalanine + 22 L-valine  (cytoplasm)

10051. r_YHR008C_subunit_degradation
   302 H2O + 302 ATP + YHR008C_subunit => 302 H+ + 302 phosphate + 11 L-glutamate + 3 L-methionine + 24 L-alanine + 13 L-glutamine + 302 ADP + 11 L-aspartate + 20 L-glycine + 5 L-arginine + 15 L-asparagine + 10 L-serine + L-cysteine + 6 L-histidine + 11 L-isoleucine + 9 L-proline + 16 L-threonine + 6 L-tryptophan + 8 L-tyrosine + 23 L-leucine + 19 L-lysine + 11 L-phenylalanine + 12 L-valine  (cytoplasm)

10052. r_YHR011W_subunit_degradation
   579 H2O + 579 ATP + YHR011W_subunit => 579 H+ + 579 phosphate + 33 L-glutamate + 11 L-methionine + 32 L-alanine + 22 L-glutamine + 579 ADP + 21 L-aspartate + 22 L-glycine + 21 L-arginine + 27 L-asparagine + 31 L-serine + 8 L-cysteine + 4 L-histidine + 35 L-isoleucine + 19 L-proline + 22 L-threonine + 4 L-tryptophan + 15 L-tyrosine + 42 L-leucine + 42 L-lysine + 14 L-phenylalanine + 22 L-valine  (cytoplasm)

10053. r_YHR037W_subunit_degradation
   747 H2O + 747 ATP + YHR037W_subunit => 747 H+ + 747 phosphate + 31 L-glutamate + 13 L-methionine + 47 L-alanine + 23 L-glutamine + 747 ADP + 34 L-aspartate + 39 L-glycine + 21 L-arginine + 31 L-asparagine + 41 L-serine + 5 L-cysteine + 9 L-histidine + 34 L-isoleucine + 30 L-proline + 28 L-threonine + 6 L-tryptophan + 29 L-tyrosine + 44 L-leucine + 42 L-lysine + 34 L-phenylalanine + 35 L-valine  (cytoplasm)

10054. r_YHR042W_SP_degradation
   27 H2O + 27 ATP + YHR042W_sp => 27 H+ + 27 phosphate + L-methionine + 2 L-alanine + 27 ADP + 2 L-aspartate + 2 L-glycine + L-asparagine + L-isoleucine + L-proline + 2 L-threonine + 4 L-leucine + 2 L-phenylalanine + 3 L-valine  (cytoplasm)

10055. r_YHR043C_subunit_degradation
   319 H2O + 319 ATP + YHR043C_subunit => 319 H+ + 319 phosphate + 11 L-glutamate + 6 L-methionine + 16 L-alanine + 9 L-glutamine + 319 ADP + 22 L-aspartate + 17 L-glycine + 7 L-arginine + 11 L-asparagine + 15 L-serine + 3 L-cysteine + 3 L-histidine + 10 L-isoleucine + 11 L-proline + 16 L-threonine + 3 L-tryptophan + 6 L-tyrosine + 25 L-leucine + 22 L-lysine + 11 L-phenylalanine + 23 L-valine  (cytoplasm)

10056. r_YHR051W_subunit_degradation
   192 H2O + 192 ATP + YHR051W_subunit => 192 H+ + 192 phosphate + 16 L-glutamate + 2 L-methionine + 15 L-alanine + 4 L-glutamine + 192 ADP + 9 L-aspartate + 2 L-glycine + 14 L-arginine + 7 L-asparagine + 7 L-serine + L-cysteine + 2 L-histidine + 5 L-isoleucine + 7 L-proline + 7 L-threonine + 8 L-tyrosine + 15 L-leucine + 9 L-lysine + 9 L-phenylalanine + 10 L-valine  (cytoplasm)

10057. r_YHR067W_subunit_degradation
   364 H2O + 364 ATP + YHR067W_subunit => 364 H+ + 364 phosphate + 15 L-glutamate + 10 L-methionine + 8 L-alanine + 16 L-glutamine + 364 ADP + 15 L-aspartate + 10 L-glycine + 20 L-arginine + 13 L-asparagine + 20 L-serine + 7 L-cysteine + 7 L-histidine + 16 L-isoleucine + 15 L-proline + 13 L-threonine + 3 L-tryptophan + 17 L-tyrosine + 29 L-leucine + 17 L-lysine + 13 L-phenylalanine + 17 L-valine  (cytoplasm)

10058. r_YHR074W_subunit_degradation
   928 H2O + 928 ATP + YHR074W_subunit => 928 H+ + 928 phosphate + 43 L-glutamate + 22 L-methionine + 42 L-alanine + 24 L-glutamine + 928 ADP + 44 L-aspartate + 47 L-glycine + 42 L-arginine + 32 L-asparagine + 49 L-serine + 19 L-cysteine + 16 L-histidine + 50 L-isoleucine + 34 L-proline + 35 L-threonine + 10 L-tryptophan + 25 L-tyrosine + 73 L-leucine + 37 L-lysine + 30 L-phenylalanine + 41 L-valine  (cytoplasm)

10059. r_YHR079C_SP_degradation
   23 H2O + 23 ATP + YHR079C_sp => 23 H+ + 23 phosphate + 2 L-methionine + 23 ADP + 3 L-arginine + L-asparagine + L-cysteine + L-threonine + 6 L-leucine + L-phenylalanine + 3 L-valine  (cytoplasm)

10060. r_YHR091C_subunit_degradation
   835 H2O + 835 ATP + YHR091C_subunit => 835 H+ + 835 phosphate + 27 L-glutamate + 21 L-methionine + 32 L-alanine + 32 L-glutamine + 835 ADP + 37 L-aspartate + 37 L-glycine + 37 L-arginine + 38 L-asparagine + 51 L-serine + 6 L-cysteine + 15 L-histidine + 46 L-isoleucine + 22 L-proline + 25 L-threonine + 8 L-tryptophan + 24 L-tyrosine + 66 L-leucine + 47 L-lysine + 33 L-phenylalanine + 40 L-valine  (cytoplasm)

10061. r_YHR100C_subunit_degradation
   240 H2O + 240 ATP + YHR100C_subunit => 240 H+ + 240 phosphate + 5 L-glutamate + 4 L-methionine + 8 L-alanine + 2 L-glutamine + 240 ADP + 14 L-aspartate + 9 L-glycine + 6 L-arginine + 14 L-asparagine + 14 L-serine + 3 L-cysteine + 5 L-histidine + 12 L-isoleucine + 11 L-proline + 10 L-threonine + 3 L-tryptophan + 8 L-tyrosine + 22 L-leucine + 17 L-lysine + 7 L-phenylalanine + 12 L-valine  (cytoplasm)

10062. r_YHR119W_subunit_degradation
   1404 H2O + 1404 ATP + YHR119W_subunit => 1404 H+ + 1404 phosphate + 90 L-glutamate + 15 L-methionine + 63 L-alanine + 41 L-glutamine + 1404 ADP + 57 L-aspartate + 45 L-glycine + 70 L-arginine + 68 L-asparagine + 107 L-serine + 13 L-cysteine + 34 L-histidine + 67 L-isoleucine + 52 L-proline + 47 L-threonine + 4 L-tryptophan + 47 L-tyrosine + 83 L-leucine + 100 L-lysine + 38 L-phenylalanine + 40 L-valine  (cytoplasm)

10063. r_YHR162W_subunit_degradation
   167 H2O + 167 ATP + YHR162W_subunit => 167 H+ + 167 phosphate + 4 L-glutamate + 3 L-methionine + 9 L-alanine + 4 L-glutamine + 167 ADP + 3 L-aspartate + 9 L-glycine + 10 L-arginine + 5 L-asparagine + 16 L-serine + 2 L-cysteine + L-histidine + 9 L-isoleucine + 4 L-proline + 9 L-threonine + 5 L-tryptophan + 3 L-tyrosine + 13 L-leucine + 7 L-lysine + 8 L-phenylalanine + 6 L-valine  (cytoplasm)

10064. r_YHR208W_subunit_degradation
   510 H2O + 510 ATP + YHR208W_subunit => 510 H+ + 510 phosphate + 23 L-glutamate + 8 L-methionine + 30 L-alanine + 15 L-glutamine + 510 ADP + 15 L-aspartate + 34 L-glycine + 17 L-arginine + 19 L-asparagine + 17 L-serine + 4 L-cysteine + 6 L-histidine + 21 L-isoleucine + 26 L-proline + 32 L-threonine + 8 L-tryptophan + 15 L-tyrosine + 40 L-leucine + 28 L-lysine + 14 L-phenylalanine + 22 L-valine  (cytoplasm)

10065. r_YHR215W_SP_degradation
   22 H2O + 22 ATP + YHR215W_sp => 22 H+ + 22 phosphate + L-methionine + 4 L-alanine + 22 ADP + L-asparagine + 3 L-serine + L-isoleucine + L-tyrosine + 3 L-leucine + L-lysine + 2 L-valine  (cytoplasm)

10066. r_YIL006W_subunit_degradation
   484 H2O + 484 ATP + YIL006W_subunit => 484 H+ + 484 phosphate + 18 L-glutamate + 10 L-methionine + 25 L-alanine + 17 L-glutamine + 484 ADP + 11 L-aspartate + 22 L-glycine + 18 L-arginine + 13 L-asparagine + 31 L-serine + 5 L-cysteine + 10 L-histidine + 27 L-isoleucine + 21 L-proline + 28 L-threonine + 3 L-tryptophan + 16 L-tyrosine + 39 L-leucine + 16 L-lysine + 24 L-phenylalanine + 20 L-valine  (cytoplasm)

10067. r_YIL023C_SP_degradation
   27 H2O + 27 ATP + YIL023C_sp => 27 H+ + 27 phosphate + L-methionine + 2 L-alanine + 27 ADP + L-glycine + 4 L-serine + L-cysteine + 2 L-histidine + 2 L-isoleucine + L-proline + L-tyrosine + 3 L-leucine + L-lysine + 2 L-valine  (cytoplasm)

10068. r_YIL043C_SP_degradation
   27 H2O + 27 ATP + YIL043C_sp => 27 H+ + 27 phosphate + L-methionine + 2 L-alanine + L-glutamine + 27 ADP + L-aspartate + 3 L-isoleucine + L-proline + 3 L-leucine + L-lysine + L-phenylalanine + 7 L-valine  (cytoplasm)

10069. r_YIL094C_subunit_degradation
   482 H2O + 482 ATP + YIL094C_subunit => 482 H+ + 482 phosphate + 23 L-glutamate + 6 L-methionine + 35 L-alanine + 15 L-glutamine + 482 ADP + 20 L-aspartate + 32 L-glycine + 20 L-arginine + 14 L-asparagine + 24 L-serine + 5 L-cysteine + 4 L-histidine + 29 L-isoleucine + 15 L-proline + 22 L-threonine + 10 L-tyrosine + 32 L-leucine + 25 L-lysine + 11 L-phenylalanine + 30 L-valine  (cytoplasm)

10070. r_YIL099W_SP_degradation
   27 H2O + 27 ATP + YIL099W_sp => 27 H+ + 27 phosphate + 3 L-methionine + L-alanine + L-glutamine + 27 ADP + 3 L-glycine + L-arginine + L-asparagine + L-serine + L-tyrosine + 3 L-leucine + 2 L-lysine + 3 L-phenylalanine + L-valine  (cytoplasm)

10071. r_YIL111W_subunit_degradation
   196 H2O + 196 ATP + YIL111W_subunit => 196 H+ + 196 phosphate + 11 L-glutamate + 4 L-methionine + 9 L-alanine + 6 L-glutamine + 196 ADP + 4 L-aspartate + 13 L-glycine + 9 L-arginine + 9 L-asparagine + 8 L-serine + L-histidine + 5 L-isoleucine + 8 L-proline + 12 L-threonine + 6 L-tryptophan + 4 L-tyrosine + 18 L-leucine + 14 L-lysine + 5 L-phenylalanine + 6 L-valine  (cytoplasm)

10072. r_YIL125W_subunit_degradation
   1318 H2O + 1318 ATP + YIL125W_subunit => 1318 H+ + 1318 phosphate + 71 L-glutamate + 13 L-methionine + 63 L-alanine + 46 L-glutamine + 1318 ADP + 53 L-aspartate + 70 L-glycine + 49 L-arginine + 41 L-asparagine + 80 L-serine + 7 L-cysteine + 34 L-histidine + 46 L-isoleucine + 51 L-proline + 62 L-threonine + 17 L-tryptophan + 34 L-tyrosine + 98 L-leucine + 70 L-lysine + 50 L-phenylalanine + 60 L-valine  (cytoplasm)

10073. r_YIL134W_subunit_degradation
   404 H2O + 404 ATP + YIL134W_subunit => 404 H+ + 404 phosphate + 10 L-glutamate + 8 L-methionine + 20 L-alanine + 14 L-glutamine + 404 ADP + 7 L-aspartate + 27 L-glycine + 14 L-arginine + 15 L-asparagine + 25 L-serine + 2 L-cysteine + 6 L-histidine + 20 L-isoleucine + 9 L-proline + 20 L-threonine + 4 L-tryptophan + 13 L-tyrosine + 42 L-leucine + 21 L-lysine + 12 L-phenylalanine + 23 L-valine  (cytoplasm)

10074. r_YIL155C_subunit_degradation
   843 H2O + 843 ATP + YIL155C_subunit => 843 H+ + 843 phosphate + 34 L-glutamate + 19 L-methionine + 53 L-alanine + 21 L-glutamine + 843 ADP + 36 L-aspartate + 40 L-glycine + 30 L-arginine + 33 L-asparagine + 41 L-serine + 8 L-cysteine + 13 L-histidine + 32 L-isoleucine + 32 L-proline + 46 L-threonine + 9 L-tryptophan + 23 L-tyrosine + 60 L-leucine + 42 L-lysine + 29 L-phenylalanine + 49 L-valine  (cytoplasm)